A KEGG organism pathway
Organism: Bacillus sp. 275 (Prokaryotes > Bacteria > Bacilli > Bacillus)
Projected from a reference pathway through KEGG orthologs, so not all of it need apply to this organism.

Reaction sequence 1:
Step 1: beta-D-Glucose 6-phosphate => D-Glucono-1,5-lactone 6-phosphate. beta-D-Glucose 6-phosphate + NADP+ <=> D-Glucono-1,5-lactone 6-phosphate + NADPH + H+ (R02736, EC 1.1.1.363, 1.1.1.49). Catalysed by glucose-6-phosphate 1-dehydrogenase: BZ167_18020. Alternatively: beta-D-Glucose 6-phosphate + NAD+ <=> D-Glucono-1,5-lactone 6-phosphate + NADH + H+ (R10907, EC 1.1.1.363). Catalysed by glucose-6-phosphate 1-dehydrogenase: BZ167_18020.
Step 2: D-Glucono-1,5-lactone 6-phosphate => 6-Phospho-D-gluconate. D-Glucono-1,5-lactone 6-phosphate + H2O <=> 6-Phospho-D-gluconate (R02035, EC 3.1.1.31). Catalysed by 6-phosphogluconolactonase: BZ167_02940.
Step 3: 6-Phospho-D-gluconate => D-Ribulose 5-phosphate. 6-Phospho-D-gluconate + NADP+ <=> D-Ribulose 5-phosphate + CO2 + NADPH + H+ (R01528, EC 1.1.1.44). Catalysed by 6-phosphogluconate dehydrogenase: BZ167_18015. Alternatively: 6-Phospho-D-gluconate + NAD+ <=> D-Ribulose 5-phosphate + CO2 + NADH + H+ (R10221, EC 1.1.1.343). Catalysed by 6-phosphogluconate dehydrogenase: BZ167_18015.

Reaction sequence 2:
Step 1: D-Ribulose 5-phosphate + Formaldehyde <=> D-arabino-Hex-3-ulose 6-phosphate (R05338, EC 4.1.2.43). Catalysed by 3-hexulose-6-phosphate synthase: BZ167_07900.
Step 2: D-arabino-Hex-3-ulose 6-phosphate <=> D-Fructose 6-phosphate (R05339, EC 5.3.1.27). Catalysed by 6-phospho-3-hexuloisomerase: BZ167_07905.
Step 3: D-Fructose 6-phosphate => D-Fructose 1,6-bisphosphate. ATP + D-Fructose 6-phosphate <=> ADP + D-Fructose 1,6-bisphosphate (R00756, EC 2.7.1.11). Catalysed by 6-phosphofructokinase 1: BZ167_15865.
Step 4: D-Fructose 1,6-bisphosphate <=> D-Glyceraldehyde 3-phosphate. D-Fructose 1,6-bisphosphate <=> Glycerone phosphate + D-Glyceraldehyde 3-phosphate (R01068, EC 4.1.2.13). Catalysed by fructose-bisphosphate aldolase, class II: BZ167_11685.

Reaction sequence 3 (genes listed for only part of it):
Step 1: D-Fructose 6-phosphate + D-Glyceraldehyde 3-phosphate <=> D-Erythrose 4-phosphate + D-Xylulose 5-phosphate (R01067, EC 2.2.1.1). Catalysed by transketolase: BZ167_00435.
Step 2: D-Erythrose 4-phosphate + D-Fructose 6-phosphate <=> Sedoheptulose 7-phosphate + D-Glyceraldehyde 3-phosphate. Sedoheptulose 7-phosphate + D-Glyceraldehyde 3-phosphate <=> D-Erythrose 4-phosphate + D-Fructose 6-phosphate (R08575, EC 2.2.1.2). Catalysed by transaldolase: BZ167_11690.
Step 3: Sedoheptulose 7-phosphate + D-Glyceraldehyde 3-phosphate <=> D-Ribose 5-phosphate + D-Xylulose 5-phosphate (R01641, EC 2.2.1.1). Catalysed by transketolase: BZ167_00435.
Step 4: D-Xylulose 5-phosphate <=> D-Ribulose 5-phosphate. D-Ribulose 5-phosphate <=> D-Xylulose 5-phosphate (R01529, EC 5.1.3.1). Catalysed by ribulose-phosphate 3-epimerase: BZ167_01515.
Step 5: D-Ribulose 5-phosphate <=> D-Ribose 5-phosphate. Reaction R01056. No gene is listed for this step.

Reaction sequence 4 (genes listed for only part of it):
Step 1: beta-D-Glucose 6-phosphate => D-Glucono-1,5-lactone 6-phosphate. Reaction R02736 (BZ167_18020), as in step 1 of reaction sequence 1. Alternatively: Reaction R10907 (BZ167_18020), as in step 1 of reaction sequence 1.
Step 2: D-Glucono-1,5-lactone 6-phosphate => 6-Phospho-D-gluconate. Reaction R02035 (BZ167_02940), as in step 2 of reaction sequence 1.
Step 3: 6-Phospho-D-gluconate => D-Ribulose 5-phosphate. Reaction R01528 (BZ167_18015), as in step 3 of reaction sequence 1. Alternatively: Reaction R10221 (BZ167_18015), as in step 3 of reaction sequence 1.
Step 4: D-Ribulose 5-phosphate <=> D-Xylulose 5-phosphate. Reaction R01529 (BZ167_01515), as in step 4 of reaction sequence 3.
Step 5: From the product of step 3: D-Ribulose 5-phosphate <=> D-Ribose 5-phosphate. Reaction R01056. No gene is listed for this step.
Step 6: D-Ribose 5-phosphate + D-Xylulose 5-phosphate <=> Sedoheptulose 7-phosphate + D-Glyceraldehyde 3-phosphate. Reaction R01641 (BZ167_00435), as in step 3 of reaction sequence 3.
Step 7: Sedoheptulose 7-phosphate + D-Glyceraldehyde 3-phosphate <=> D-Erythrose 4-phosphate + D-Fructose 6-phosphate. Reaction R08575 (BZ167_11690), as in step 2 of reaction sequence 3.
Step 8: D-Erythrose 4-phosphate + D-Xylulose 5-phosphate <=> D-Fructose 6-phosphate + D-Glyceraldehyde 3-phosphate. Reaction R01067 (BZ167_00435), as in step 1 of reaction sequence 3.
Step 9: D-Fructose 6-phosphate <=> alpha-D-Glucose 6-phosphate. alpha-D-Glucose 6-phosphate <=> D-Fructose 6-phosphate (R13199, EC 5.3.1.9). Catalysed by glucose-6-phosphate isomerase: BZ167_14710.
Step 10: alpha-D-Glucose 6-phosphate <=> beta-D-Glucose 6-phosphate (R02739, EC 5.3.1.9). Catalysed by glucose-6-phosphate isomerase: BZ167_14710.

Further reactions:
  2-Dehydro-3-deoxy-6-phospho-D-gluconate <=> D-Glyceraldehyde 3-phosphate + Pyruvate (R05605, EC 4.1.2.14). Catalysed by 2-dehydro-3-deoxyphosphogluconate aldolase / (4S)-4-hydroxy-2-oxoglutarate aldolase: BZ167_00290.
  D-Ribose 5-phosphate <=> 5-Phospho-alpha-D-ribose 1-diphosphate. ATP + D-Ribose 5-phosphate <=> AMP + 5-Phospho-alpha-D-ribose 1-diphosphate (R01049, EC 2.7.6.1). Catalysed by ribose-phosphate pyrophosphokinase: BZ167_09430.
  2-Dehydro-3-deoxy-D-gluconate => 2-Dehydro-3-deoxy-6-phospho-D-gluconate. ATP + 2-Dehydro-3-deoxy-D-gluconate <=> ADP + 2-Dehydro-3-deoxy-6-phospho-D-gluconate (R01541, EC 2.7.1.45). Catalysed by 2-dehydro-3-deoxygluconokinase: BZ167_00300.
  D-Fructose 1,6-bisphosphate => D-Fructose 6-phosphate. D-Fructose 1,6-bisphosphate + H2O <=> D-Fructose 6-phosphate + Orthophosphate (R00762, EC 3.1.3.11). Catalysed by fructose-1,6-bisphosphatase II: BZ167_11705; fructose-1,6-bisphosphatase III: BZ167_10310.
  alpha-D-Glucose 6-phosphate <=> beta-D-Fructose 6-phosphate (R02740, EC 5.3.1.9). Catalysed by glucose-6-phosphate isomerase: BZ167_14710.
  D-Gluconic acid => 6-Phospho-D-gluconate. ATP + D-Gluconic acid <=> ADP + 6-Phospho-D-gluconate (R01737, EC 2.7.1.12). Catalysed by gluconokinase: BZ167_13140.
  D-Gluconic acid <=> 2-Keto-D-gluconic acid. D-Gluconic acid + NADP+ <=> 2-Keto-D-gluconic acid + NADPH + H+ (R01739, EC 1.1.1.215). Catalysed by glyoxylate/hydroxypyruvate/2-ketogluconate reductase: BZ167_12870.
  D-Ribose <=> D-Ribose 5-phosphate. ATP + D-Ribose <=> ADP + D-Ribose 5-phosphate (R01051, EC 2.7.1.15). Catalysed by ribokinase: BZ167_12265.
  alpha-D-Ribose 1-phosphate <=> D-Ribose 5-phosphate (R01057, EC 5.4.2.2, 5.4.2.7). Catalysed by phosphoglucomutase: BZ167_04840; phosphopentomutase: BZ167_18300.
  beta-D-Glucose <=> D-Glucono-1,5-lactone. beta-D-Glucose + NAD+ <=> D-Glucono-1,5-lactone + NADH + H+ (R01520, EC 1.1.1.47). Catalysed by glucose 1-dehydrogenase: BZ167_07625, BZ167_08180.
  beta-D-Glucose <=> D-Glucono-1,5-lactone. beta-D-Glucose + NADP+ <=> D-Glucono-1,5-lactone + NADPH + H+ (R01521, EC 1.1.1.47). Catalysed by glucose 1-dehydrogenase: BZ167_07625, BZ167_08180.
  2-Deoxy-D-ribose 1-phosphate <=> 2-Deoxy-D-ribose 5-phosphate (R02749, EC 5.4.2.7). Catalysed by phosphopentomutase: BZ167_18300.
  2-Deoxy-D-ribose 5-phosphate <=> D-Glyceraldehyde 3-phosphate. 2-Deoxy-D-ribose 5-phosphate <=> D-Glyceraldehyde 3-phosphate + Acetaldehyde (R01066, EC 4.1.2.4). Catalysed by deoxyribose-phosphate aldolase: BZ167_10565.
  Deoxyribose <=> 2-Deoxy-D-ribose 5-phosphate. 2-Deoxy-D-ribose 5-phosphate + ADP <=> Deoxyribose + ATP (R02750, EC 2.7.1.15). Catalysed by ribokinase: BZ167_12265.

Other genes on the map:
  BZ167_11790: ribose 5-phosphate isomerase

Name of this pathway: Pentose phosphate pathway - Bacillus sp. 275
KEGG pathway bazs00030
Class: Metabolism > Carbohydrate metabolism

The pentose phosphate pathway is a process of glucose turnover that produces NADPH as reducing equivalents and pentoses as essential parts of nucleotides. There are two different phases in the pathway. One is irreversible oxidative phase in which glucose-6P is converted to ribulose-5P by oxidative decarboxylation, and NADPH is generated. The other is reversible non-oxidative phase in which phosphorylated sugars are interconverted to generate xylulose-5P, ribulose-5P, and ribose-5P. Phosphoribosyl pyrophosphate (PRPP) formed from ribose-5P is an activated compound used in the biosynthesis of histidine and purine/pyrimidine nucleotides. This pathway map also shows the Entner-Doudoroff pathway where 6-P-gluconate is dehydrated and then cleaved into pyruvate and glyceraldehyde-3P.

Modules complete in this genome:
  Formaldehyde assimilation, ribulose monophosphate pathway (M00345)
  PRPP biosynthesis, ribose-5P => PRPP (M00005)
  Pentose phosphate pathway, oxidative phase, glucose-6P => ribulose-5P (M00006)
  Pentose phosphate pathway, non-oxidative phase, fructose-6P => ribose-5P (M00007)
  Galacturonate degradation, bacteria, galacturonate => pyruvate + glyceraldehyde-3P (M00631)
